One subsystem of Mergem of Model Exported from COBRA Toolbox translated to bigg (mergem v1.1.0) (felipeg210303/Bacillus_GEMs_Paper), a genome-scale metabolic model of Bacillus subtilis subsp. subtilis str. 168: 4 reactions and 6 genes.
The model file names no subsystems; reactions are grouped by the subsystem or pathway that their identifiers have in BiGG, VMH, KEGG or MetaCyc, so a group may be only a fragment of its pathway.

1. Diaminopimelate decarboxylase (EC 4.1.1.20)
   meso-2,6-Diaminoheptanedioate|meso-2,6-Diaminopimelate|meso-2,6-Diaminopimelic acid|meso-Diaminoheptanedioate|meso-2,6-diaminopimelate|meso-2,6-diaminoheptanedioate|meso-2-6-Diaminoheptanedioate + H+|h+ → CO2|Carbon dioxide|co2 + L-Lysine|Lysine acid|2,6-Diaminohexanoic acid|L-lysine|Lysine|lysine|l-lysine  (unknown or cytosol or extracellular)
   Genes: lysA [BSU23380]

2. Arginine decarboxylase (EC 4.1.1.19)|Lysine decarboxylase (EC 4.1.1.18);Lysine decarboxylase family(BSU34640)
   H+|h+ + L-Lysine|Lysine acid|2,6-Diaminohexanoic acid|L-lysine|Lysine|lysine|l-lysine → Cadaverine|1,5-Pentanediamine|1,5-Diaminopentane|Pentamethylenediamine + CO2|Carbon dioxide|co2  (unknown or cytosol or extracellular)
   Genes: yaaO [BSU00270] or yvdD [BSU34640]

3. Aspartokinase (EC 2.7.2.4)
   L-Aspartate|L-Aspartic acid|2-Aminosuccinic acid|L-aspartate|Aspartate|Aspartic acid|aspartate|l-aspartate + ATP|Adenosine 5'-triphosphate|atp + H+|h+ → 4-Phospho-L-aspartate|L-4-Aspartyl phosphate|4-phospho-L-aspartate + ADP|Adenosine 5'-diphosphate|adp  (unknown or cytosol or extracellular)
   Genes: dapG [BSU16760] or lysCA [BSU28470] or thrD [BSU03790]

4. R03758, EC 1.1.1.381
   L-2-Amino-3-oxobutanoic acid|L-2-Amino-3-oxobutanoate|L-2-Amino-acetoacetate|(S)-2-Amino-3-oxobutanoic acid + H+|h+ → Aminoacetone|1-Amino-2-propanone + CO2|Carbon dioxide|co2  (unknown or cytosol or extracellular)

Genes: lysA, yaaO, yvdD, dapG, lysCA, thrD

Subsystem: Threonine and Lysine Metabolism